D-Glutamine and D-glutamate metabolism in Polaromonas sp. (strain JS666 / ATCC BAA-500)
Subsystem of Path2Models BMID000000141774, a genome-scale metabolic model of Polaromonas sp. (strain JS666 / ATCC BAA-500). It holds 7 reactions and 24 genes.
The model assigns no subsystems; reactions are grouped by the KEGG pathway of their KEGG reaction, so a group may be only a fragment of its pathway. Arrows are two-way because the pipeline did not curate directions.

1. L-Glutamine amidohydrolase, EC 1.4.1.13, 1.4.7.1, 3.5.1.2, 3.5.1.38, 4.3.3.6, 6.3.5.4, 6.3.5.5
   H2O + L-glutamine zwitterion <-> NH4(+) + L-glutamate  (intracellular)
   Genes: Bpro_4370 or Bpro_4206 or Bpro_1807 or Bpro_2132 or Bpro_4698 or Bpro_5153 or MetaCyc_GHI4_3399_MONOMER or MetaCyc_GHI4_17_MONOMER or MetaCyc_GHI4_21_MONOMER or MetaCyc_GHI4_3400_MONOMER or MetaCyc_GHI4_4706_MONOMER or MetaCyc_GHI4_5088_MONOMER or MetaCyc_GHI4_4924_MONOMER

2. L-glutamate:NAD+ oxidoreductase (deaminating), EC 1.4.1.2, 1.4.1.3, 1.4.1.4
   H2O + NAD(+) + L-glutamate <-> H(+) + NADH(2-) + NH4(+) + 2-oxoglutarate  (intracellular)
   Genes: Bpro_3020 or Bpro_3239 or Bpro_0792 or MetaCyc_GHI4_3741_MONOMER

3. L-Glutamate:NADP+ oxidoreductase (deaminating), EC 1.4.1.13, 1.4.1.2, 1.4.1.3, 1.4.1.4
   H2O + NADP(+) + L-glutamate <-> H(+) + NH4(+) + 2-oxoglutarate + NADPH  (intracellular)
   Genes: Bpro_3239 or Bpro_0792 or Bpro_3020 or MetaCyc_GHI4_3960_MONOMER

4. D-Glutamine amidohydrolase, EC 3.5.1.2, 3.5.1.35, 3.5.1.38
   NH4(+) + D-glutamate <-> D-glutamine + H2O  (intracellular)
   Genes: Bpro_4206 or Bpro_4370

5. glutamate racemase, EC 5.1.1.3
   L-glutamate <-> D-glutamate  (intracellular)
   Genes: Bpro_2045 or MetaCyc_GHI4_2766_MONOMER

6. UDP-N-acetylmuramoyl-L-alanine:D-glutamate ligase(ADP-forming), EC 6.3.2.9
   H(+) + ADP + phosphate + UDP-N-acetylmuramoyl-L-alanyl-D-glutamate(4-) <-> UDP-N-acetylmuramoyl-L-alaninate(3-) + ATP + D-glutamate  (intracellular)
   Genes: Bpro_1073 or MetaCyc_GHI4_1794_MONOMER

7. UDP-N-acetylmuramate:L-alanine ligase (ADP-forming), EC 6.3.2.8
   H(+) + UDP-N-acetylmuramoyl-L-alaninate(3-) + ADP + phosphate <-> ATP + L-alanine zwitterion + UDP-N-acetyl-alpha-D-muramate  (intracellular)
   Genes: Bpro_1076 or MetaCyc_GHI4_1797_MONOMER

Genes: Bpro_3020, Bpro_3239, Bpro_0792, MetaCyc_GHI4_3741_MONOMER, MetaCyc_GHI4_3960_MONOMER, Bpro_4370, Bpro_4206, Bpro_1807, Bpro_2132, Bpro_4698, Bpro_5153, MetaCyc_GHI4_3399_MONOMER, MetaCyc_GHI4_17_MONOMER, MetaCyc_GHI4_21_MONOMER, MetaCyc_GHI4_3400_MONOMER, MetaCyc_GHI4_4706_MONOMER, MetaCyc_GHI4_5088_MONOMER, MetaCyc_GHI4_4924_MONOMER, Bpro_1076, MetaCyc_GHI4_1797_MONOMER, Bpro_1073, MetaCyc_GHI4_1794_MONOMER, Bpro_2045, MetaCyc_GHI4_2766_MONOMER